Microbial metabolism in diverse environments - Anaeromyxobacter paludicola (part 2 of 2)
KEGG pathway apau01120
Organism: Anaeromyxobacter paludicola (Prokaryotes > Bacteria > Myxococcota > Anaeromyxobacter)
Genes are placed on KEGG's reference pathway by orthology. The organism may not use every step.

Further reactions:
  Pyruvate <=> Acetyl-CoA. Pyruvate + CoA + NAD+ <=> Acetyl-CoA + CO2 + NADH + H+ (R00209, EC 1.2.1.104). Catalysed by pyruvate dehydrogenase E1 component subunit alpha: pdhA (AMPC_00900), AMPC_08200; pyruvate dehydrogenase E1 component subunit beta: acoB (AMPC_00920), bkdAb (AMPC_08220); dihydrolipoyl dehydrogenase: AMPC_08190; pyruvate dehydrogenase E2 component (dihydrolipoyllysine-residue acetyltransferase): AMPC_00930.
  Succinate semialdehyde <=> Succinate. Succinate semialdehyde + NAD+ + H2O <=> Succinate + NADH + H+ (R00713, EC 1.2.1.16). Catalysed by succinate-semialdehyde dehydrogenase / glutarate-semialdehyde dehydrogenase: AMPC_37960.
  Succinate semialdehyde <=> Succinate. Succinate semialdehyde + NADP+ + H2O <=> Succinate + NADPH + H+ (R00714, EC 1.2.1.16, 1.2.1.79). Catalysed by succinate-semialdehyde dehydrogenase / glutarate-semialdehyde dehydrogenase: AMPC_37960.
  (S)-3-Hydroxybutanoyl-CoA <=> Acetoacetyl-CoA. (S)-3-Hydroxybutanoyl-CoA + NADP+ <=> Acetoacetyl-CoA + NADPH + H+ (R01976, EC 1.1.1.157). Catalysed by 3-hydroxybutyryl-CoA dehydrogenase: AMPC_07380, AMPC_39250.
  Oxaloacetate <=> Phosphoenolpyruvate. GTP + Oxaloacetate <=> GDP + Phosphoenolpyruvate + CO2 (R00431, EC 4.1.1.32). Catalysed by phosphoenolpyruvate carboxykinase (GTP): pckG (AMPC_35040).
  Oxaloacetate <=> Phosphoenolpyruvate. ITP + Oxaloacetate <=> IDP + Phosphoenolpyruvate + CO2 (R00726, EC 4.1.1.32). Catalysed by phosphoenolpyruvate carboxykinase (GTP): pckG.
  L-Glutamate <=> L-Glutamine. 2 L-Glutamate + NADP+ <=> L-Glutamine + 2-Oxoglutarate + NADPH + H+ (R00114, EC 1.4.1.13). Catalysed by glutamate synthase (NADPH) large chain: gltB; glutamate synthase (NADPH) small chain: gltD.
  L-Glutamate <=> 2-Oxoglutarate. L-Glutamate + NAD+ + H2O <=> 2-Oxoglutarate + Ammonia + NADH + H+ (R00243, EC 1.4.1.2, 1.4.1.3). Catalysed by glutamate dehydrogenase (NAD(P)+): AMPC_08000; glutamate dehydrogenase: AMPC_04230.
  2-Oxoglutarate <=> Succinyl-CoA. 2-Oxoglutarate + CoA + NAD+ <=> Succinyl-CoA + CO2 + NADH + H+ (R08549, EC 1.2.1.105). Catalysed by 2-oxoglutarate dehydrogenase E1 component: sucA (AMPC_36150); dihydrolipoyl dehydrogenase: AMPC_08190; 2-oxoglutarate dehydrogenase E2 component (dihydrolipoamide succinyltransferase): AMPC_36160.
  L-Glutamate <=> L-Glutamyl-tRNA(Glu). tRNA(Glu) + L-Glutamate + ATP <=> L-Glutamyl-tRNA(Glu) + Diphosphate + AMP (R05578, EC 6.1.1.17). Catalysed by glutamyl-tRNA synthetase: gltX (AMPC_01120), gluQ (AMPC_25490).
  L-Glutamyl-tRNA(Glu) <=> (S)-4-Amino-5-oxopentanoate. L-Glutamyl-tRNA(Glu) + NADPH + H+ <=> (S)-4-Amino-5-oxopentanoate + tRNA(Glu) + NADP+ (R04109, EC 1.2.1.70). Catalysed by glutamyl-tRNA reductase: hemA (AMPC_02410).
  (S)-4-Amino-5-oxopentanoate <=> 5-Aminolevulinate. 5-Aminolevulinate <=> (S)-4-Amino-5-oxopentanoate (R02272, EC 5.4.3.8). Catalysed by glutamate-1-semialdehyde 2,1-aminomutase: hemL (AMPC_28140).
  5-Aminolevulinate <=> Porphobilinogen. 2 5-Aminolevulinate <=> Porphobilinogen + 2 H2O (R00036, EC 4.2.1.24). Catalysed by porphobilinogen synthase: hemB (AMPC_03080).
  Porphobilinogen <=> Hydroxymethylbilane. 4 Porphobilinogen + H2O <=> Hydroxymethylbilane + 4 Ammonia (R00084, EC 2.5.1.61). Catalysed by hydroxymethylbilane synthase: hemC (AMPC_02420).
  Uroporphyrinogen III <=> Precorrin 2. 2 S-Adenosyl-L-methionine + Uroporphyrinogen III <=> 2 S-Adenosyl-L-homocysteine + Precorrin 2 (R03194, EC 2.1.1.107). Catalysed by uroporphyrin-III C-methyltransferase: AMPC_15560.
  Isocitrate <=> Glyoxylate. Isocitrate <=> Succinate + Glyoxylate (R00479, EC 4.1.3.1). Catalysed by isocitrate/methylisocitrate lyase: aceA (AMPC_32180).
  3-Phospho-D-glycerate <=> 3-Phosphonooxypyruvate. 3-Phospho-D-glycerate + NAD+ <=> 3-Phosphonooxypyruvate + NADH + H+ (R01513, EC 1.1.1.95). Catalysed by D-3-phosphoglycerate dehydrogenase / 2-oxoglutarate reductase: serA (AMPC_12040).
  Glycerone phosphate <=> Methylglyoxal. Glycerone phosphate <=> Methylglyoxal + Orthophosphate (R01016, EC 4.2.3.3). Catalysed by methylglyoxal synthase: mgsA (AMPC_26150).
  D-Fructose 6-phosphate <=> D-Fructose 1,6-bisphosphate. Diphosphate + D-Fructose 6-phosphate <=> Orthophosphate + D-Fructose 1,6-bisphosphate (R00764, EC 2.7.1.90). Catalysed by ATP-dependent phosphofructokinase / diphosphate-dependent phosphofructokinase: AMPC_22410, pfkA1.
  D-Ribose 5-phosphate <=> 5-Phospho-alpha-D-ribose 1-diphosphate. ATP + D-Ribose 5-phosphate <=> AMP + 5-Phospho-alpha-D-ribose 1-diphosphate (R01049, EC 2.7.6.1). Catalysed by ribose-phosphate pyrophosphokinase: prsA (AMPC_23950).
  L-Serine <=> O-Acetyl-L-serine. L-Serine + Acetyl-CoA <=> O-Acetyl-L-serine + CoA (R00586, EC 2.3.1.30). Catalysed by serine O-acetyltransferase: AMPC_02240, AMPC_11850.
  Hydrogen sulfide + O-Acetyl-L-serine <=> Acetate + L-Cysteine. O-Acetyl-L-serine + Hydrogen sulfide <=> L-Cysteine + Acetate (R00897, EC 2.5.1.47). Catalysed by cysteine synthase: cysK (AMPC_15620), cysK1 (AMPC_31510).
  L-Serine <=> 5,10-Methylenetetrahydromethanopterin. L-Serine + 5,6,7,8-Tetrahydromethanopterin <=> 5,10-Methylenetetrahydromethanopterin + Glycine + H2O (R09099, EC 2.1.2.1). Catalysed by glycine hydroxymethyltransferase: glyA.
  2-Phospho-D-glycerate <=> 3-Phospho-D-glycerate (R01518, EC 5.4.2.11, 5.4.2.12). Catalysed by 2,3-bisphosphoglycerate-independent phosphoglycerate mutase: gpmI (AMPC_26100); 2,3-bisphosphoglycerate-dependent phosphoglycerate mutase: AMPC_38640.
  alpha-D-Glucose 6-phosphate <=> beta-D-Fructose 6-phosphate (R02740, EC 5.3.1.9). Catalysed by glucose-6-phosphate isomerase: pgi.
  Homogentisate <=> 4-Maleylacetoacetate. Homogentisate + Oxygen <=> 4-Maleylacetoacetate (R02519, EC 1.13.11.5). Catalysed by homogentisate 1,2-dioxygenase: AMPC_33490.
  4-Hydroxybenzoate <=> Phenol. 4-Hydroxybenzoate <=> Phenol + CO2 (R01238, EC 4.1.1.61). Catalysed by flavin prenyltransferase: AMPC_32320.
  Formate <=> CO2. Formate + NAD+ <=> H+ + CO2 + NADH (R00519, EC 1.17.1.9). Catalysed by formate dehydrogenase major subunit: fdoG_1 (AMPC_04520), AMPC_16220, AMPC_36570, fdoG_2 (AMPC_38340); formate dehydrogenase iron-sulfur subunit: AMPC_36560, fdnH (AMPC_38330); formate dehydrogenase subunit gamma: fdoI (AMPC_38320).
  Benzoyl-CoA <=> 2,3-Epoxy-2,3-dihydrobenzoyl-CoA. Benzoyl-CoA + NADPH + H+ + Oxygen <=> 2,3-Epoxy-2,3-dihydrobenzoyl-CoA + NADP+ + H2O (R09555, EC 1.14.13.208). Catalysed by benzoyl-CoA 2,3-epoxidase subunit B: AMPC_37390.
  Formaldehyde <=> Formate. Formaldehyde + NAD+ + H2O <=> Formate + NADH + H+ (R00604, EC 1.2.1.46). Catalysed by glutathione-independent formaldehyde dehydrogenase: AMPC_39210.
  L-Aspartate 4-semialdehyde <=> (2S,4S)-4-Hydroxy-2,3,4,5-tetrahydrodipicolinate. L-Aspartate 4-semialdehyde + Pyruvate <=> (2S,4S)-4-Hydroxy-2,3,4,5-tetrahydrodipicolinate + H2O (R10147, EC 4.3.3.7). Catalysed by 4-hydroxy-tetrahydrodipicolinate synthase: dapA (AMPC_25170).
  3-Hydroxypimeloyl-CoA <=> 3-Oxopimeloyl-CoA. 3-Hydroxypimeloyl-CoA + NAD+ <=> 3-Oxopimeloyl-CoA + NADH + H+ (R05305, EC 1.1.1.35). Catalysed by 3-hydroxyacyl-CoA dehydrogenase / enoyl-CoA hydratase / 3-hydroxybutyryl-CoA epimerase: fadJ; 3-hydroxyacyl-CoA dehydrogenase: AMPC_32230.
  3-Oxopimeloyl-CoA <=> Glutaryl-CoA. 3-Oxopimeloyl-CoA + CoA <=> Glutaryl-CoA + Acetyl-CoA (R05586, EC 2.3.1.16). Catalysed by acetyl-CoA acyltransferase: AMPC_32240, fadI.
  Urea <=> HCO3- + Ammonia. Urea + 2 H2O <=> HCO3- + 2 Ammonia (R13420, EC 3.5.1.5). Catalysed by urease subunit alpha: ureC (AMPC_04860); urease subunit gamma/beta: ureAB (AMPC_04870).
  Ammonia <=> L-Glutamine. ATP + L-Glutamate + Ammonia <=> ADP + Orthophosphate + L-Glutamine (R00253, EC 6.3.1.2). Catalysed by glutamine synthetase: glnA (AMPC_29620).
  O-Succinyl-L-homoserine + Hydrogen sulfide <=> L-Homocysteine + Succinate (R01288, EC 2.5.1.48). Catalysed by cystathionine gamma-synthase: AMPC_32600.
  Nitrogen <=> Ammonia. 16 ATP + Nitrogen + 8 Reduced ferredoxin + 8 H+ + 16 H2O <=> 16 Orthophosphate + 16 ADP + 8 Oxidized ferredoxin + 2 Ammonia + Hydrogen (R05185, EC 1.18.6.1). Catalysed by nitrogenase molybdenum-iron protein alpha chain: nifD; nitrogenase iron protein NifH: nifH; nitrogenase molybdenum-iron protein beta chain: nifK.
  Thiosulfate <=> Hydrogen sulfide. Thiosulfate + Menaquinol <=> Sulfite + Hydrogen sulfide + Menaquinone (R10149, EC 1.8.5.5). Catalysed by thiosulfate reductase / polysulfide reductase chain A: AMPC_22560.
  D-Glucose 1-phosphate <=> UDP-glucose. UTP + D-Glucose 1-phosphate <=> Diphosphate + UDP-glucose (R00289, EC 2.7.7.9). Catalysed by UTP--glucose-1-phosphate uridylyltransferase: gtaB (AMPC_35620).
  UDP-glucose <=> UDP-glucuronate. UDP-glucose + H2O + 2 NAD+ <=> UDP-glucuronate + 2 NADH + 2 H+ (R00286, EC 1.1.1.22). Catalysed by UDPglucose 6-dehydrogenase: ugd_1 (AMPC_05990), ugd_2 (AMPC_27720).
  Ethanol <=> Acetaldehyde. Ethanol + NADP+ <=> Acetaldehyde + NADPH + H+ (R00746, EC 1.1.1.2). Catalysed by alcohol dehydrogenase (NADP+): AMPC_01770, mtd (AMPC_19540).
  Ethanol <=> Acetaldehyde. Ethanol + NAD+ <=> Acetaldehyde + NADH + H+ (R00754, EC 1.1.1.1). Catalysed by alcohol dehydrogenase: AMPC_38620.
  D-Fructose 1-phosphate <=> Glycerone phosphate. D-Fructose 1-phosphate <=> Glycerone phosphate + D-Glyceraldehyde (R02568, EC 4.1.2.13). Catalysed by fructose-bisphosphate aldolase, class I: AMPC_02230.
  D-Glucose 1-phosphate <=> alpha-D-Glucose 6-phosphate (R00959, EC 5.4.2.2). Catalysed by phosphoglucomutase: AMPC_04700; phosphomannomutase / phosphoglucomutase: AMPC_27010.
  Butanal <=> Butanoyl-CoA. Butanal + CoA + NAD+ <=> Butanoyl-CoA + NADH + H+ (R01172, EC 1.2.1.10). Catalysed by acetaldehyde dehydrogenase: mhpF.
  Butanoyl-CoA <=> Crotonoyl-CoA. Butanoyl-CoA + FAD <=> FADH2 + Crotonoyl-CoA (R01175, EC 1.3.8.1). Catalysed by butyryl-CoA dehydrogenase: mmgC (AMPC_07350), AMPC_07360, bcd2 (AMPC_32220).
  Benzoyl phosphate <=> Benzoate. Benzoyl phosphate + H2O <=> Benzoate + Orthophosphate (R01421, EC 3.6.1.7). Catalysed by acylphosphatase: acyP (AMPC_20830).
  O-Phospho-L-homoserine <=> L-Threonine. O-Phospho-L-homoserine + H2O <=> L-Threonine + Orthophosphate (R01466, EC 4.2.3.1). Catalysed by threonine synthase: AMPC_07830.
  L-Threonine <=> Glycine. L-Threonine <=> Glycine + Acetaldehyde (R00751, EC 4.1.2.48). Catalysed by threonine aldolase: ltaE (AMPC_04380).
  L-Homoserine <=> L-Aspartate 4-semialdehyde. L-Homoserine + NAD+ <=> L-Aspartate 4-semialdehyde + NADH + H+ (R01773, EC 1.1.1.3). Catalysed by homoserine dehydrogenase: hom (AMPC_08340).
  L-Homoserine <=> L-Aspartate 4-semialdehyde. L-Homoserine + NADP+ <=> L-Aspartate 4-semialdehyde + NADPH + H+ (R01775, EC 1.1.1.3). Catalysed by homoserine dehydrogenase: hom.
  L-Homoserine <=> O-Succinyl-L-homoserine. Succinyl-CoA + L-Homoserine <=> CoA + O-Succinyl-L-homoserine (R01777, EC 2.3.1.46). Catalysed by homoserine O-acetyltransferase/O-succinyltransferase: AMPC_12840.
  N-Succinyl-LL-2,6-diaminoheptanedioate <=> LL-2,6-Diaminoheptanedioate. N-Succinyl-LL-2,6-diaminoheptanedioate + H2O <=> Succinate + LL-2,6-Diaminoheptanedioate (R02734, EC 3.5.1.18). Catalysed by succinyl-diaminopimelate desuccinylase: dapE (AMPC_33670).
  LL-2,6-Diaminoheptanedioate <=> meso-2,6-Diaminoheptanedioate (R02735, EC 5.1.1.7). Catalysed by diaminopimelate epimerase: dapF (AMPC_21990).
  meso-2,6-Diaminoheptanedioate <=> L-Lysine. meso-2,6-Diaminoheptanedioate <=> L-Lysine + CO2 (R00451, EC 4.1.1.20). Catalysed by diaminopimelate decarboxylase: lysA (AMPC_25180).
  L-Fuculose 1-phosphate <=> (S)-Lactaldehyde + Glycerone phosphate. L-Fuculose 1-phosphate <=> Glycerone phosphate + (S)-Lactaldehyde (R02262, EC 4.1.2.17). Catalysed by L-fuculose-phosphate aldolase: AMPC_25130.
  2-Carboxy-2,5-dihydro-5-oxofuran-2-acetate <=> 2-Oxo-2,3-dihydrofuran-5-acetate. 2-Carboxy-2,5-dihydro-5-oxofuran-2-acetate <=> 2-Oxo-2,3-dihydrofuran-5-acetate + CO2 (R03470, EC 4.1.1.44). Catalysed by 4-carboxymuconolactone decarboxylase: AMPC_19670.
  D-Allose 6-phosphate <=> D-Allulose 6-phosphate (R09030, EC 5.3.1.6). Catalysed by ribose 5-phosphate isomerase B: rpiB.
  3-Hydroxy-3-(4-methylpent-3-en-1-yl)glutaryl-CoA <=> 7-Methyl-3-oxo-6-octenoyl-CoA. 3-Hydroxy-3-(4-methylpent-3-en-1-yl)glutaryl-CoA <=> 7-Methyl-3-oxo-6-octenoyl-CoA + Acetate (R08090, EC 4.1.3.4). Catalysed by hydroxymethylglutaryl-CoA lyase: mvaB (AMPC_06910).
  7-Methyl-3-oxo-6-octenoyl-CoA <=> 5-Methylhex-4-enoyl-CoA + Acetyl-CoA. 7-Methyl-3-oxo-6-octenoyl-CoA + CoA <=> 5-Methylhex-4-enoyl-CoA + Acetyl-CoA (R08091, EC 2.3.1.16). Catalysed by acetyl-CoA acyltransferase: AMPC_32240, fadI.
  (2E)-5-Methylhexa-2,4-dienoyl-CoA <=> 3-Hydroxy-5-methylhex-4-enoyl-CoA. (2E)-5-Methylhexa-2,4-dienoyl-CoA + H2O <=> 3-Hydroxy-5-methylhex-4-enoyl-CoA (R08093, EC 4.2.1.17). Catalysed by 3-hydroxyacyl-CoA dehydrogenase / enoyl-CoA hydratase / 3-hydroxybutyryl-CoA epimerase: fadJ.
  3-Hydroxy-5-methylhex-4-enoyl-CoA <=> 5-Methyl-3-oxo-4-hexenoyl-CoA. 3-Hydroxy-5-methylhex-4-enoyl-CoA + NAD+ <=> 5-Methyl-3-oxo-4-hexenoyl-CoA + NADH + H+ (R08094, EC 1.1.1.35). Catalysed by 3-hydroxyacyl-CoA dehydrogenase / enoyl-CoA hydratase / 3-hydroxybutyryl-CoA epimerase: fadJ.
  5-Methyl-3-oxo-4-hexenoyl-CoA <=> 3-Methylcrotonyl-CoA. 5-Methyl-3-oxo-4-hexenoyl-CoA + CoA <=> 3-Methylcrotonyl-CoA + Acetyl-CoA (R08095, EC 2.3.1.16). Catalysed by acetyl-CoA acyltransferase: AMPC_32240, fadI.
  2,3,4,5-Tetrahydrodipicolinate <=> (2S,4S)-4-Hydroxy-2,3,4,5-tetrahydrodipicolinate. 2,3,4,5-Tetrahydrodipicolinate + NAD+ + H2O <=> (2S,4S)-4-Hydroxy-2,3,4,5-tetrahydrodipicolinate + NADH + H+ (R04198, EC 1.17.1.8). Catalysed by 4-hydroxy-tetrahydrodipicolinate reductase: dapB (AMPC_25160).
  2,3,4,5-Tetrahydrodipicolinate <=> (2S,4S)-4-Hydroxy-2,3,4,5-tetrahydrodipicolinate. 2,3,4,5-Tetrahydrodipicolinate + NADP+ + H2O <=> (2S,4S)-4-Hydroxy-2,3,4,5-tetrahydrodipicolinate + NADPH + H+ (R04199, EC 1.17.1.8). Catalysed by 4-hydroxy-tetrahydrodipicolinate reductase: dapB.
  2,3,4,5-Tetrahydrodipicolinate <=> N-Succinyl-2-L-amino-6-oxoheptanedioate. Succinyl-CoA + 2,3,4,5-Tetrahydrodipicolinate + H2O <=> CoA + N-Succinyl-2-L-amino-6-oxoheptanedioate (R04365, EC 2.3.1.117). Catalysed by 2,3,4,5-tetrahydropyridine-2,6-dicarboxylate N-succinyltransferase: dapD (AMPC_33660).
  N-Succinyl-LL-2,6-diaminoheptanedioate <=> N-Succinyl-2-L-amino-6-oxoheptanedioate. N-Succinyl-LL-2,6-diaminoheptanedioate + 2-Oxoglutarate <=> N-Succinyl-2-L-amino-6-oxoheptanedioate + L-Glutamate (R04475, EC 2.6.1.17). Catalysed by acetylornithine/N-succinyldiaminopimelate aminotransferase: argD_1 (AMPC_13640).
  Chloroacetaldehyde <=> Chloroacetic acid. Chloroacetaldehyde + NAD+ + H2O <=> Chloroacetic acid + NADH + H+ (R05286, EC 1.2.1.3). Catalysed by aldehyde dehydrogenase (NAD+): AMPC_19070.
  Chloroacetic acid <=> Glycolate. Chloroacetic acid + H2O <=> Glycolate + Hydrochloric acid (R05287, EC 3.8.1.2). Catalysed by 2-haloacid dehalogenase: AMPC_18460.
  trans-3-Chloro-2-propene-1-ol <=> trans-3-Chloroallyl aldehyde. trans-3-Chloro-2-propene-1-ol + NAD+ <=> trans-3-Chloroallyl aldehyde + NADH + H+ (R05233, EC 1.1.1.1). Catalysed by alcohol dehydrogenase: AMPC_38620.
  trans-3-Chloroallyl aldehyde <=> trans-3-Chloroacrylic acid. trans-3-Chloroallyl aldehyde + H2O <=> trans-3-Chloroacrylic acid + 2 H+ (R05237, EC 1.2.1.3). Catalysed by aldehyde dehydrogenase (NAD+): AMPC_19070.
  cis-3-Chloro-2-propene-1-ol <=> cis-3-Chloroallyl aldehyde. cis-3-Chloro-2-propene-1-ol + NAD+ <=> cis-3-Chloroallyl aldehyde + NADH + H+ (R05234, EC 1.1.1.1). Catalysed by alcohol dehydrogenase: AMPC_38620.
  cis-3-Chloroallyl aldehyde <=> cis-3-Chloroacrylic acid. cis-3-Chloroallyl aldehyde + H2O <=> cis-3-Chloroacrylic acid + 2 H+ (R05238, EC 1.2.1.3). Catalysed by aldehyde dehydrogenase (NAD+): AMPC_19070.
  Benzoylacetyl-CoA <=> Benzoyl-CoA. Benzoylacetyl-CoA + CoA <=> Benzoyl-CoA + Acetyl-CoA (R05506, EC 2.3.1.16). Catalysed by acetyl-CoA acyltransferase: AMPC_32240, fadI.
  1-Hydroxymethylnaphthalene <=> 1-Naphthaldehyde. 1-Hydroxymethylnaphthalene + NAD+ <=> 1-Naphthaldehyde + NADH + H+ (R06917, EC 1.1.1.1). Catalysed by alcohol dehydrogenase: AMPC_38620.
  (2-Naphthyl)methanol <=> 2-Naphthaldehyde. (2-Naphthyl)methanol + NAD+ <=> 2-Naphthaldehyde + NADH + H+ (R06927, EC 1.1.1.1). Catalysed by alcohol dehydrogenase: AMPC_38620.
  2,4-Diamino-6-nitrotoluene <=> 2,4-Diamino-6-hydroxylaminotoluene (R08034, EC 1.12.99.6). Catalysed by hydrogenase large subunit: AMPC_10580, hybL (AMPC_22750); hydrogenase small subunit: AMPC_10570, hybS (AMPC_22720).
  Links (R)-(+)-Citronellal and Citronellate. (R)-(+)-Citronellal + NAD+ + H2O <=> Citronellate + NADH + H+ (R08087, EC 1.2.1.-). Catalysed by citronellol/citronellal dehydrogenase: AMPC_34290.
  Citronellyl-CoA <=> Geranoyl-CoA. Citronellyl-CoA + Acceptor <=> Geranoyl-CoA + Reduced acceptor (R08089, EC 1.3.99.-). Catalysed by citronellyl-CoA dehydrogenase: AMPC_14030.
  Links (S)-(-)-Citronellal and Citronellate. (S)-(-)-Citronellal + NAD+ + H2O <=> Citronellate + NADH + H+ (R08096, EC 1.2.1.-). Catalysed by citronellol/citronellal dehydrogenase: AMPC_34290.
  Links beta-Citronellol and (R)-(+)-Citronellal. beta-Citronellol + NAD+ <=> (R)-(+)-Citronellal + NADH + H+ (R10125, EC 1.1.1.-). Catalysed by citronellol/citronellal dehydrogenase: AMPC_34290.
  Links (-)-Citronellol and (S)-(-)-Citronellal. (-)-Citronellol + NAD+ <=> (S)-(-)-Citronellal + NADH + H+ (R10126, EC 1.1.1.-). Catalysed by citronellol/citronellal dehydrogenase: AMPC_34290.
  3,24-Dioxocholest-4-en-26-oyl-CoA <=> 3-Oxochol-4-en-24-oyl-CoA. 3,24-Dioxocholest-4-en-26-oyl-CoA + CoA <=> 3-Oxochol-4-en-24-oyl-CoA + Propanoyl-CoA (R13467, EC 2.3.1.16). Catalysed by acetyl-CoA acyltransferase: AMPC_32240, fadI.
  3,22-Dioxochol-4-en-24-oyl-CoA <=> 3-Oxopregnene-20-carboxyl-CoA. 3,22-Dioxochol-4-en-24-oyl-CoA + CoA <=> 3-Oxopregnene-20-carboxyl-CoA + Acetyl-CoA (R13471, EC 2.3.1.16). Catalysed by acetyl-CoA acyltransferase: AMPC_32240, fadI.
  3-[(3aS,4S,5R,7aS)-5-Hydroxy-7a-methyl-1-oxooctahydro-1H-inden-4-yl]-3-oxopropanoyl-CoA <=> (3aS,4S,5R,7aS)-5-Hydroxy-7a-methyl-1-oxooctahydro-1H-indene-4-carboxyl-CoA + Acetyl-CoA. 3-[(3aS,4S,5R,7aS)-5-Hydroxy-7a-methyl-1-oxooctahydro-1H-inden-4-yl]-3-oxopropanoyl-CoA + CoA <=> (3aS,4S,5R,7aS)-5-Hydroxy-7a-methyl-1-oxooctahydro-1H-indene-4-carboxyl-CoA + Acetyl-CoA (R13479, EC 2.3.1.16). Catalysed by acetyl-CoA acyltransferase: AMPC_32240, fadI.
  9-Carboxy-6-methyl-3,7-dioxononanoyl-CoA <=> 7-Carboxy-4-methyl-5-oxoheptanoyl-CoA. 9-Carboxy-6-methyl-3,7-dioxononanoyl-CoA + CoA <=> 7-Carboxy-4-methyl-5-oxoheptanoyl-CoA + Acetyl-CoA (R13483, EC 2.3.1.16). Catalysed by acetyl-CoA acyltransferase: AMPC_32240, fadI.

Other genes on the map:
  AMPC_03890: alpha-methylacyl-CoA racemase [K01796; EC 5.1.99.4]
  AMPC_21680: (2Fe-2S) ferredoxin [K04755]

Modules complete in this genome:
  Pentose phosphate pathway (Pentose phosphate cycle) (M00004)
  Pentose phosphate pathway, oxidative phase, glucose-6P => ribulose-5P (M00006)
  Pentose phosphate pathway, non-oxidative phase, fructose-6P => ribose-5P (M00007)
  CAM (Crassulacean acid metabolism), light (M00169)
  Nitrogen fixation, nitrogen => ammonia (M00175)

Related pathways:
  Glycolysis / Gluconeogenesis; Citrate cycle (TCA cycle); Pentose phosphate pathway; Pentose and glucuronate interconversions; Fructose and mannose metabolism; Ascorbate and aldarate metabolism; Purine metabolism; Glycine, serine and threonine metabolism; Lysine biosynthesis; Lysine degradation; Tyrosine metabolism; Phenylalanine metabolism; Benzoate degradation; Inositol phosphate metabolism; Pyruvate metabolism; Dioxin degradation; Xylene degradation; Chloroalkane and chloroalkene degradation; Naphthalene degradation; Aminobenzoate degradation; Glyoxylate and dicarboxylate metabolism; Styrene degradation; Methane metabolism; Carbon fixation by Calvin cycle; Other carbon fixation pathways; Vitamin B6 metabolism; Nicotinate and nicotinamide metabolism; Pinene, camphor and geraniol degradation; Nitrogen metabolism; Sulfur metabolism; Caprolactam degradation; Steroid degradation
